GCF_964084875.1_Leuconostoc_carnosum_A1b-VegA_protein_gapfilled_noO2_appliedMedium (Shinzen31/models_gapfilled): One carbon pool by folate
Organism: an organism or community that the file does not name
9 reactions and 9 genes.
The model file names no subsystems; reactions are grouped by the subsystem or pathway that their identifiers have in BiGG, VMH, KEGG or MetaCyc, so a group may be only a fragment of its pathway.

- NADP + Tetrahydrofolate ⇌ Dihydrofolate + NADPH + H+ in the cytosol. 5,6,7,8-Tetrahydrofolate:NADP+ oxidoreductase (EC 1.5.1.3), encoded by WP_135197982.1 or WP_014974441.1.
- NADP + Dihydrofolate ⇌ Folate + NADPH + H+ in the cytosol. Dihydrofolate:NADP+ oxidoreductase (EC 1.5.1.3), encoded by WP_135197982.1 or WP_014974441.1.
- ATP + Formate + Tetrahydrofolate → ADP + Phosphate + 10-Formyltetrahydrofolate in the cytosol. Formate:tetrahydrofolate ligase (ADP-forming) (EC 6.3.4.3), encoded by WP_150280560.1.
- 5-10-Methenyltetrahydrofolate + H2O ⇌ 10-Formyltetrahydrofolate + H+ in the cytosol. 5,10-Methenyltetrahydrofolate 5-hydrolase(decyclizing) (EC 3.5.4.9), encoded by WP_014973935.1.
- 5-Methyltetrahydrofolate + NADP ⇌ NADPH + H+ + 5-10-Methylenetetrahydrofolate in the cytosol. 5-methyltetrahydrofolate:NADP+ oxidoreductase (EC 1.5.1.20), encoded by WP_014974570.1.
- NADP + 5-10-Methylenetetrahydrofolate ⇌ NADPH + 5-10-Methenyltetrahydrofolate in the cytosol. 5,10-methylenetetrahydrofolate:NADP+ oxidoreductase (EC 1.5.1.5), encoded by WP_014973935.1.
- H2O + 5-10-Methenyltetrahydrofolate ⇌ 5-Formyltetrahydrofolate + H+ in the cytosol. S-Aminomethyldihydrolipoylprotein:(6S)-tetrahydrofolate aminomethyltransferase (ammonia-forming) (EC 2.1.2.10), encoded by WP_014974414.1.
- ATP + 5-Formyltetrahydrofolate → ADP + Phosphate + 5-10-Methenyltetrahydrofolate in the cytosol. 5-Formyltetrahydrofolate cyclo-ligase (ADP-forming) (EC 6.3.3.2), encoded by WP_014974413.1 or WP_010277786.1.
- 2 H+ + Tetrahydrofolate + N-Formyl-GAR ⇌ GAR + H2O + 5-10-Methenyltetrahydrofolate in the cytosol. rxn03005 (EC 2.1.2.2), encoded by WP_014974517.1.